Chlorocyclohexane and chlorobenzene degradation in Pseudomonas aeruginosa
Subsystem of Pseudomonas_aeruginosa_W91453_SEED_model (liaochen1988/Source_code_for_Pseudomonas_Metabolomics_Paper), a genome-scale metabolic model of Pseudomonas aeruginosa. It holds 6 reactions and 5 genes.
The model file names no subsystems; reactions are grouped by the subsystem or pathway that their identifiers have in BiGG, VMH, KEGG or MetaCyc, so a group may be only a fragment of its pathway.

1. catechol:oxygen 1,2-oxidoreductase, EC 1.13.11.1
   O2 + 3,4,6-Trichlorocatechol ⇌ 2 H+ + 2,3,5-Trichloro-cis,cis-muconate  (cytosol_0)
   Genes: fig|287.6639.peg.3073

2. cis 2 Chloro 4 carboxymethylenebut 2 en 1 4 olide cis trans isomerase, EC 5.2.1.10
   cis-2-Chlorodienelactone ⇌ trans-2-Chlorodienelactone  (cytosol_0)
   Genes: fig|287.6639.peg.3111 or fig|287.6639.peg.3668

3. 2,4-dichlorophenol,NADPH:oxygen oxidoreductase(6-hydroxylating), EC 1.14.13.20
   NADPH + O2 + H+ + 2,4-Dichlorophenol ⇌ H2O + NADP + 3,5-Dichlorocatechol  (cytosol_0)
   Genes: fig|287.6639.peg.3571 or fig|287.6639.peg.4172

4. 4 chlorophenol NADPH oxygen oxidoreductase 6 hydroxylating, EC 1.14.13.-, 1.14.13.20, 1.14.13.7
   NADPH + O2 + H+ + p-Chlorophenol ⇌ H2O + NADP + 4-Chlorocatechol  (cytosol_0)
   Genes: fig|287.6639.peg.4172 or fig|287.6639.peg.3571

5. rxn02969, EC 1.13.11.1
   O2 + 4-Chlorocatechol ⇌ 2 H+ + 3-Chloro-cis,cis-muconate  (cytosol_0)
   Genes: fig|287.6639.peg.3073

6. catechol:oxygen 1,2-oxidoreductase, EC 1.13.11.1
   O2 + 3-Chlorocatechol ⇌ 2 H+ + 2-Chloro-cis,cis-muconate  (cytosol_0)
   Genes: fig|287.6639.peg.3073